A KEGG organism pathway
Organism: Rhodomicrobium vannielii (Prokaryotes > Bacteria > Alphaproteobacteria > Rhodomicrobium)
The steps and any description are KEGG's general ones. This genome's genes are matched to them by orthology.

[Reaction sequence 1]
1. D-Fructose 6-phosphate => D-Glucosamine 6-phosphate. L-Glutamine + D-Fructose 6-phosphate <=> L-Glutamate + D-Glucosamine 6-phosphate (R00768, EC 2.6.1.16). Catalysed by glutamine---fructose-6-phosphate transaminase (isomerizing): Rvan_0792, Rvan_3459.
2. D-Glucosamine 6-phosphate => alpha-D-Glucosamine 1-phosphate. alpha-D-Glucosamine 1-phosphate <=> D-Glucosamine 6-phosphate (R02060, EC 5.4.2.10). Catalysed by phosphoglucosamine mutase: Rvan_1202.
3. alpha-D-Glucosamine 1-phosphate => N-Acetyl-alpha-D-glucosamine 1-phosphate. Acetyl-CoA + alpha-D-Glucosamine 1-phosphate <=> CoA + N-Acetyl-alpha-D-glucosamine 1-phosphate (R05332, EC 2.3.1.157). Catalysed by bifunctional UDP-N-acetylglucosamine pyrophosphorylase / glucosamine-1-phosphate N-acetyltransferase: Rvan_0790.
4. N-Acetyl-alpha-D-glucosamine 1-phosphate => UDP-N-acetyl-alpha-D-glucosamine. UTP + N-Acetyl-alpha-D-glucosamine 1-phosphate <=> Diphosphate + UDP-N-acetyl-alpha-D-glucosamine (R00416, EC 2.7.7.23). Catalysed by bifunctional UDP-N-acetylglucosamine pyrophosphorylase / glucosamine-1-phosphate N-acetyltransferase: Rvan_0790.
5. UDP-N-acetyl-alpha-D-glucosamine => UDP-N-acetyl-3-(1-carboxyvinyl)-D-glucosamine. Phosphoenolpyruvate + UDP-N-acetyl-alpha-D-glucosamine <=> UDP-N-acetyl-3-(1-carboxyvinyl)-D-glucosamine + Orthophosphate (R00660, EC 2.5.1.7). Catalysed by UDP-N-acetylglucosamine 1-carboxyvinyltransferase: Rvan_0550.
6. UDP-N-acetyl-3-(1-carboxyvinyl)-D-glucosamine => UDP-N-acetylmuramate. UDP-N-acetylmuramate + NAD+ <=> UDP-N-acetyl-3-(1-carboxyvinyl)-D-glucosamine + NADH + H+ (R03191, EC 1.3.1.98). Catalysed by UDP-N-acetylmuramate dehydrogenase: Rvan_2114. Alternatively: UDP-N-acetylmuramate + NADP+ <=> UDP-N-acetyl-3-(1-carboxyvinyl)-D-glucosamine + NADPH + H+ (R03192, EC 1.3.1.98). Catalysed by UDP-N-acetylmuramate dehydrogenase: Rvan_2114.

[Reaction sequence 2]
1. D-Glucose 1-phosphate => dTDP-glucose. dTTP + D-Glucose 1-phosphate <=> Diphosphate + dTDP-glucose (R02328, EC 2.7.7.24). Catalysed by glucose-1-phosphate thymidylyltransferase: Rvan_3089.
2. dTDP-glucose => dTDP-4-oxo-6-deoxy-D-glucose. dTDP-glucose <=> dTDP-4-oxo-6-deoxy-D-glucose + H2O (R06513, EC 4.2.1.46). Catalysed by dTDP-glucose 4,6-dehydratase: Rvan_3091.
3. dTDP-4-oxo-6-deoxy-D-glucose <=> dTDP-4-dehydro-beta-L-rhamnose (R06514, EC 5.1.3.13). Catalysed by dTDP-4-dehydrorhamnose 3,5-epimerase: Rvan_0845, Rvan_3092.
4. dTDP-4-dehydro-beta-L-rhamnose => dTDP-L-rhamnose. dTDP-L-rhamnose + NADP+ <=> dTDP-4-dehydro-beta-L-rhamnose + NADPH + H+ (R02777, EC 1.1.1.133). Catalysed by dTDP-4-dehydrorhamnose reductase: Rvan_3090.

[Reaction sequence 3]
1. alpha-D-Glucose => alpha-D-Glucose 6-phosphate. ATP + alpha-D-Glucose <=> ADP + alpha-D-Glucose 6-phosphate (R01786, EC 2.7.1.2). Catalysed by glucokinase: Rvan_3330.
2. alpha-D-Glucose 6-phosphate => D-Glucose 1-phosphate. D-Glucose 1-phosphate <=> alpha-D-Glucose 6-phosphate (R00959, EC 5.4.2.2). Catalysed by phosphoglucomutase: Rvan_1388; phosphomannomutase / phosphoglucomutase: Rvan_3528.
3. D-Glucose 1-phosphate => UDP-glucose. UTP + D-Glucose 1-phosphate <=> Diphosphate + UDP-glucose (R00289, EC 2.7.7.9). Catalysed by UTP--glucose-1-phosphate uridylyltransferase: Rvan_1313.

[Reaction sequence 4]
1. D-Fructose 6-phosphate <=> D-Mannose 6-phosphate. D-Mannose 6-phosphate <=> D-Fructose 6-phosphate (R00772, EC 5.3.1.8). Catalysed by mannose-1-phosphate guanylyltransferase / mannose-6-phosphate isomerase: Rvan_2201, Rvan_2462.
2. D-Mannose 6-phosphate <=> D-Mannose 1-phosphate (R01818, EC 5.4.2.8). Catalysed by phosphomannomutase: Rvan_2479; phosphomannomutase / phosphoglucomutase: Rvan_3528.
3. D-Mannose 1-phosphate => GDP-mannose. GTP + D-Mannose 1-phosphate <=> Diphosphate + GDP-mannose (R00885, EC 2.7.7.13). Catalysed by mannose-1-phosphate guanylyltransferase / mannose-6-phosphate isomerase: Rvan_2201, Rvan_2462.

[Reaction sequence 5]
1. GDP-mannose => GDP-4-dehydro-6-deoxy-D-mannose. GDP-mannose <=> GDP-4-dehydro-6-deoxy-D-mannose + H2O (R00888, EC 4.2.1.47). Catalysed by GDPmannose 4,6-dehydratase: Rvan_2461.
2. GDP-4-dehydro-6-deoxy-D-mannose => GDP-6-deoxy-D-mannose. GDP-6-deoxy-D-mannose + NAD+ <=> GDP-4-dehydro-6-deoxy-D-mannose + NADH + H+ (R03397, EC 1.1.1.281). Catalysed by GDP-4-dehydro-6-deoxy-D-mannose reductase: Rvan_2460. Alternatively: GDP-6-deoxy-D-mannose + NADP+ <=> GDP-4-dehydro-6-deoxy-D-mannose + NADPH + H+ (R03399, EC 1.1.1.281). Catalysed by GDP-4-dehydro-6-deoxy-D-mannose reductase: Rvan_2460.

[Reaction sequence 6]
1. UDP-glucose => UDP-glucuronate. UDP-glucose + H2O + 2 NAD+ <=> UDP-glucuronate + 2 NADH + 2 H+ (R00286, EC 1.1.1.22). Catalysed by UDPglucose 6-dehydrogenase: Rvan_2278.
2. UDP-glucuronate <=> UDP-D-galacturonate (R01385, EC 5.1.3.6). Catalysed by UDP-glucuronate 4-epimerase: Rvan_0185, Rvan_0401.

[Reaction sequence 7 (genes listed for only part of it)]
1. D-Ribulose 5-phosphate => D-Arabinose 5-phosphate. D-Arabinose 5-phosphate <=> D-Ribulose 5-phosphate (R01530, EC 5.3.1.13). Catalysed by arabinose-5-phosphate isomerase: Rvan_1312.
2. D-Arabinose 5-phosphate => 3-Deoxy-D-manno-octulosonate 8-phosphate. 3-Deoxy-D-manno-octulosonate 8-phosphate + Orthophosphate <=> Phosphoenolpyruvate + D-Arabinose 5-phosphate + H2O (R03254, EC 2.5.1.55). Catalysed by 2-dehydro-3-deoxyphosphooctonate aldolase (KDO 8-P synthase): Rvan_0360.
3. 3-Deoxy-D-manno-octulosonate 8-phosphate => 3-Deoxy-D-manno-octulosonate. Reaction R03350. No gene is listed for this step.
4. 3-Deoxy-D-manno-octulosonate => CMP-3-deoxy-D-manno-octulosonate. CTP + 3-Deoxy-D-manno-octulosonate <=> Diphosphate + CMP-3-deoxy-D-manno-octulosonate (R03351, EC 2.7.7.38). Catalysed by 3-deoxy-manno-octulosonate cytidylyltransferase (CMP-KDO synthetase): Rvan_2970.

[Reaction sequence 8 (genes listed for only part of it)]
1. 1,6-Anhydro-N-acetyl-beta-muramate => N-Acetylmuramic acid 6-phosphate. ATP + 1,6-Anhydro-N-acetyl-beta-muramate + H2O <=> ADP + N-Acetylmuramic acid 6-phosphate (R12755, EC 2.7.1.170). Catalysed by anhydro-N-acetylmuramic acid kinase: Rvan_0073.
2. N-Acetylmuramic acid 6-phosphate => N-Acetylmuramate. Reaction R11785. No gene is listed for this step.
3. N-Acetylmuramate => N-Acetylmuramic acid alpha-1-phosphate. N-Acetylmuramate + ATP <=> N-Acetylmuramic acid alpha-1-phosphate + ADP (R11024, EC 2.7.1.221). Catalysed by N-acetylmuramate 1-kinase: Rvan_3095.
4. N-Acetylmuramic acid alpha-1-phosphate => UDP-N-acetylmuramate. N-Acetylmuramic acid alpha-1-phosphate + UTP <=> UDP-N-acetylmuramate + Diphosphate (R11025, EC 2.7.7.99). Catalysed by N-acetyl-alpha-D-muramate 1-phosphate uridylyltransferase: Rvan_0221.

[Reaction sequence 9 (genes listed for only part of it)]
1. UDP-N-acetyl-alpha-D-glucosamine => UDP-N-acetyl-2-amino-2-deoxy-D-glucuronate. UDP-N-acetyl-alpha-D-glucosamine + 2 NAD+ + H2O <=> UDP-N-acetyl-2-amino-2-deoxy-D-glucuronate + 2 NADH + 2 H+ (R00421, EC 1.1.1.136). Catalysed by UDP-N-acetyl-D-glucosamine/UDP-N-acetyl-D-galactosamine dehydrogenase: Rvan_0399.
2. UDP-N-acetyl-2-amino-2-deoxy-D-glucuronate <=> UDP-N-acetyl-D-galactosaminuronic acid. Reaction R08706. No gene is listed for this step.
3. From the substrate of step 1: UDP-N-acetyl-alpha-D-glucosamine <=> UDP-N-acetyl-D-galactosamine. Reaction R00418. No gene is listed for this step.
4. UDP-N-acetyl-D-galactosamine => UDP-N-acetyl-D-galactosaminuronic acid. UDP-N-acetyl-D-galactosamine + 2 NAD+ + H2O <=> UDP-N-acetyl-D-galactosaminuronic acid + 2 NADH + 2 H+ (R06894, EC 1.1.1.-). Catalysed by UDP-N-acetyl-D-glucosamine/UDP-N-acetyl-D-galactosamine dehydrogenase: Rvan_0399.

[Further reactions]
  D-Glucose 1-phosphate => CDP-glucose. CTP + D-Glucose 1-phosphate <=> Diphosphate + CDP-glucose (R00956, EC 2.7.7.33). Catalysed by glucose-1-phosphate cytidylyltransferase: Rvan_0843.
  UDP-glucuronate => UDP-D-xylose. UDP-glucuronate <=> UDP-D-xylose + CO2 (R01384, EC 4.1.1.35). Catalysed by UDP-glucuronate decarboxylase: Rvan_3668.
  UDP-N-acetyl-alpha-D-glucosamine <=> UDP-N-acetyl-D-mannosamine (R00420, EC 5.1.3.14). Catalysed by UDP-N-acetylglucosamine 2-epimerase (non-hydrolysing): Rvan_3525.
  UDP-glucose <=> UDP-alpha-D-galactose (R00291, EC 5.1.3.2). Catalysed by UDP-glucose 4-epimerase: Rvan_2951.
  D-Glucose 1-phosphate => ADP-glucose. ATP + D-Glucose 1-phosphate <=> Diphosphate + ADP-glucose (R00948, EC 2.7.7.27). Catalysed by glucose-1-phosphate adenylyltransferase: Rvan_1131.
  GDP-mannose <=> GDP-L-galactose (R00889, EC 5.1.3.18). Catalysed by GDP-D-mannose 3', 5'-epimerase: Rvan_0027.
  GDP-mannose <=> GDP-L-gulose (R07672, EC 5.1.3.18). Catalysed by GDP-D-mannose 3', 5'-epimerase: Rvan_0027.
  alpha-D-Glucose 6-phosphate <=> D-Fructose 6-phosphate (R13199, EC 5.3.1.9). Catalysed by glucose-6-phosphate isomerase: Rvan_2195.
  N-Acetyl-D-glucosamine => N-Acetyl-alpha-D-glucosamine 1-phosphate. N-Acetyl-D-glucosamine + ATP <=> N-Acetyl-alpha-D-glucosamine 1-phosphate + ADP (R08968, EC 2.7.1.162, 2.7.1.-). Catalysed by N-acetylmuramate 1-kinase: Rvan_3095.
  D-Fructose => D-Fructose 6-phosphate. ATP + D-Fructose <=> ADP + D-Fructose 6-phosphate (R00760, EC 2.7.1.4). Catalysed by fructokinase: Rvan_0542.

This pathway is Biosynthesis of nucleotide sugars - Rhodomicrobium vannielii.
KEGG pathway rva01250
Class: Pathway map

[Modules complete in this genome]
  UDP-Glc biosynthesis, Glc => UDP-Glc (M00549)
  dTDP-L-Rha biosynthesis, Glc-1P => dTDP-L-Rha (M00793)
  UDP-GlcNAc biosynthesis, prokaryotes, Fru-6P => UDP-GlcNAc (M00909)
  UDP-MurNAc biosynthesis, Fru-6P => UDP-MurNAc (M00995)
  UDP-GlcA/GalA biosynthesis, UDP-Glc => UDP-GlcA => UDP-GalA (M00999)
  GDP-Man biosynthesis, Fru-6P => GDP-Man (M01000)
  GDP-D-Rha biosynthesis, GDP-Man => GDP-D-Rha (M01018)
